Cardiolipin Biosynthesis CL(14:0/i-18:0/18:2(9Z,11Z)/i-24:0) (SMP0203994)

Organism: Homo sapiens
Category: Metabolite Pathway / Metabolic

Summary:
Cardiolipin (CL) is an important component of the inner mitochondrial membrane where it constitutes about 20% of the total lipid composition. It is essential for the optimal function of numerous enzymes that are involved in mitochondrial energy metabolism (Wikipedia). Cardiolipin biosynthesis occurs mainly in the mitochondria, but there also exists an alternative synthesis route for CDP-diacylglycerol that takes place in the endoplasmic reticulum. This second route may supplement this pathway. All membrane-localized enzymes are coloured dark green in the image. First, dihydroxyacetone phosphate (or glycerone phosphate) from glycolysis is used by the cytosolic enzyme glycerol-3-phosphate dehydrogenase [NAD(+)] to synthesize sn-glycerol 3-phosphate. Second, the mitochondrial outer membrane enzyme glycerol-3-phosphate acyltransferase esterifies an acyl-group to the sn-1 position of sn-glycerol 3-phosphate to form 1-acyl-sn-glycerol 3-phosphate (lysophosphatidic acid or LPA). Third, the enzyme 1-acyl-sn-glycerol-3-phosphate acyltransferase converts LPA into phosphatidic acid (PA or 1,2-diacyl-sn-glycerol 3-phosphate) by esterifying an acyl-group to the sn-2 position of the glycerol backbone. PA is then transferred to the inner mitochondrial membrane to continue cardiolipin synthesis. Fourth, magnesium-dependent phosphatidate cytidylyltransferase catalyzes the conversion of PA into CDP-diacylglycerol. Fifth, CDP-diacylglycerol--glycerol-3-phosphate 3-phosphatidyltransferase synthesizes phosphatidylglycerophosphate (PGP). Sixth, phosphatidylglycerophosphatase and protein-tyrosine phosphatase dephosphorylates PGP to form phosphatidylglycerol (PG). Last, cardiolipin synthase catalyzes the synthesis of cardiolipin by transferring a phosphatidyl group from a second CDP-diacylglycerol to PG. It requires a divalent metal cation cofactor.

Proteins:
Glycerol-3-phosphate dehydrogenase [NAD(+)], cytoplasmic (GPD1, P21695); 1-Acyl-sn-glycerol-3-phosphate acyltransferase epsilon (AGPAT5, Q9NUQ2); Phosphatidate cytidylyltransferase 2 (CDS2, O95674); CDP-diacylglycerol--glycerol-3-phosphate 3-phosphatidyltransferase, mitochondrial (PGS1, Q32NB8); Phosphatidylglycerophosphatase and protein-tyrosine phosphatase 1 (PTPMT1, Q8WUK0); Cardiolipin synthase (CRLS1, Q9UJA2); Glycerol-3-phosphate acyltransferase

Genes in the diagram:
GPAM

Metabolites:
CDP-DG(18:2(9Z,11Z)/i-24:0); Coenzyme A; Cytidine monophosphate; Cytidine triphosphate; Dihydroxyacetone phosphate; Glycerol 3-phosphate; Hydrogen Ion; Isooctadecanoyl-CoA; LysoPA(14:0/0:0); NAD; NADH; PG(16:0/16:0); Phosphate; Pyrophosphate; Tetradecanoyl-CoA ; Water

Reactions among these elements:
1. Dihydroxyacetone phosphate + NADH => Glycerol 3-phosphate + NAD; catalyst: Glycerol-3-phosphate dehydrogenase [NAD(+)], cytoplasmic (GPD1)
2. Tetradecanoyl-CoA  + Glycerol 3-phosphate => Coenzyme A + LysoPA(14:0/0:0); catalyst: Glycerol-3-phosphate acyltransferase (GPAM), glycerol-3-phosphate acyltransferase

References:
PMID 16678169, PMID 21173190, PMID 22409430, PMID 18238778, PMID 24549054, PMID 7772607, PMID 14702039, PMID 17974005